Porphyrin and chlorophyll metabolism in Parabacteroides distasonis
Subsystem of Parabacteroides_distasonis_MODEL (pavan-kumar-s/community_modelling), a genome-scale metabolic model of Parabacteroides distasonis. It holds 30 reactions and 19 genes.
The model file names no subsystems; reactions are grouped by the subsystem or pathway that their identifiers have in BiGG, VMH, KEGG or MetaCyc, so a group may be only a fragment of its pathway.

1. ATP:cob(I)yrinic acid-a,c-diamide Cobeta-adenosyltransferase (rxn03535_c0), EC 2.5.1.17
   ATP + H+ + Cob(I)yrinate diamide => Triphosphate + Adenosyl cobyrinate diamide  (cytosol)
   Genes: Parabacteroides_distasonis.CDS.905 and Parabacteroides_distasonis.CDS.3752
   Rhea 11531; KEGG R05220; MetaNetX MNXR109401, MNXR134526

2. rxn42230_c0, EC 2.5.1.17
   2 ATP + Reduced-Flavoproteins + 2 Cbi(II) <=> 3 H+ + 2 Triphosphate + 2 Adenosyl cobinamide + Oxidized-Flavoproteins  (cytosol)
   Genes: (Parabacteroides_distasonis.CDS.905 and Parabacteroides_distasonis.CDS.3752) or Parabacteroides_distasonis.CDS.905
   Rhea 14726; MetaNetX MNXR96465

3. Adenosyl cobinamide kinase (rxn03536_c0), EC 2.7.1.156
   ATP + Adenosyl cobinamide => ADP + H+ + Adenosyl cobinamide phosphate  (cytosol)
   Genes: Parabacteroides_distasonis.CDS.1599
   Rhea 15772, 15770; KEGG R05221; MetaNetX MNXR95465

4. Adenosyl cobinamide phosphate guanyltransferase (rxn03537_c0), EC 2.7.7.62
   GTP + Adenosyl cobinamide phosphate => PPi + H+ + Adenosylcobinamide-GDP  (cytosol)
   Genes: Parabacteroides_distasonis.CDS.1599
   Rhea 22715; KEGG R05222; MetaNetX MNXR95216

5. Adenosylcobalamin 5'-phosphate synthase (rxn03538_c0), EC 2.7.8.26
   alpha-Ribazole + Adenosylcobinamide-GDP <=> H+ + GMP + Calomide  (cytosol)
   Genes: Parabacteroides_distasonis.CDS.1601
   Rhea 16052; KEGG R05223; MetaNetX MNXR125857

6. rxn04413 (rxn04413_c0), EC 2.7.1.156
   GTP + Adenosyl cobinamide => GDP + H+ + Adenosyl cobinamide phosphate  (cytosol)
   Genes: Parabacteroides_distasonis.CDS.1599
   Rhea 15768, 15766; KEGG R06558; MetaNetX MNXR110348

7. adenosylcobyric acid synthase (glutamine-hydrolysing) (rxn03540_c0), EC 6.3.5.10
   4 H2O + 4 ATP + 4 L-Glutamine + Adenosyl cobyrinate diamide => 4 ADP + 4 Phosphate + 4 L-Glutamate + 4 H+ + Adenosylcobyric acid  (cytosol)
   Genes: Parabacteroides_distasonis.CDS.1021
   Rhea 23259; KEGG R05225; MetaNetX MNXR95441, MNXR109403

8. adenosylcobyric acid:(R)-1-aminopropan-2-yl phosphate ligase (rxn04384_c0), EC 6.3.1.10
   ATP + (R)-1-Aminopropan-2-yl phosphate + Adenosylcobyric acid => ADP + Phosphate + H+ + Adenosyl cobinamide phosphate  (cytosol)
   Genes: Parabacteroides_distasonis.CDS.1597
   Rhea 21899, 21897; KEGG R06529; MetaNetX MNXR95439

9. adenosylcobyric acid:(R)-1-aminopropan-2-ol ligase (ADP-forming) (rxn05054_c0), EC 6.3.1.10
   ATP + 1-Aminopropan-2-ol + Adenosylcobyric acid => ADP + Phosphate + H+ + Adenosyl cobinamide  (cytosol)
   Genes: Parabacteroides_distasonis.CDS.1597
   Rhea 12575; KEGG R07302; MetaNetX MNXR95438, MNXR138015

10. L-threonine-O-3-phosphate carboxy-lyase (rxn04385_c0), EC 4.1.1.81
   H+ + L-Threonine phosphate => CO2 + (R)-1-Aminopropan-2-yl phosphate  (cytosol)
   Genes: Parabacteroides_distasonis.CDS.2104
   Rhea 11495, 11493; KEGG R06530; MetaNetX MNXR104843

11. ATP:cobinamide Cobeta-adenosyltransferase (rxn05029_c0), EC 2.5.1.17
   ATP + H+ + Cobinamide => Triphosphate + Adenosyl cobinamide  (cytosol)
   Genes: Parabacteroides_distasonis.CDS.905 and Parabacteroides_distasonis.CDS.3752
   Rhea 14728; KEGG R07268; MetaNetX MNXR110951, MNXR134792

12. ATP:cob(I)alamin Co-beta-adenosyltransferase (rxn01084_c0), EC 2.5.1.17
   ATP + Cbl => Calomide + Triphosphate  (cytosol)
   Genes: Parabacteroides_distasonis.CDS.905 and Parabacteroides_distasonis.CDS.3752
   Rhea 28674; KEGG R01492; MetaNetX MNXR141889, MNXR126347

13. Nicotinate-nucleotide:dimethylbenzimidazole phospho-D-ribosyltransferase (rxn02897_c0), EC 2.4.2.21
   Nicotinate ribonucleotide + Dimethylbenzimidazole <=> H+ + Niacin + alpha-Ribazole 5'-phosphate  (cytosol)
   Genes: Parabacteroides_distasonis.CDS.1600
   Rhea 11197, 11199; KEGG R04148; MetaNetX MNXR101979, MNXR139254

14. alpha-ribazole 5-phosphate phosphatase (rxn03150_c0), EC 3.1.3.73
   H2O + alpha-Ribazole 5'-phosphate => Phosphate + alpha-Ribazole  (cytosol)
   Genes: Parabacteroides_distasonis.CDS.1602
   Rhea 24459, 30370; KEGG R04594; MetaNetX MNXR104116

15. precorrin-3B C17-methyltransferase (rxn04047_c0), EC 2.1.1.131
   S-Adenosyl-L-methionine + Cobalt-precorrin 3 <=> S-Adenosyl-homocysteine + Cobalt-precorrin 4  (cytosol)
   Genes: Parabacteroides_distasonis.CDS.732
   Rhea 26276, 26274; KEGG R05809; MetaNetX MNXR96833

16. cobalt-precorrin-4 methyltransferase (rxn04048_c0), EC 2.1.1.133
   S-Adenosyl-L-methionine + Cobalt-precorrin 4 <=> S-Adenosyl-homocysteine + H+ + Cobalt-precorrin 5  (cytosol)
   Genes: Parabacteroides_distasonis.CDS.730
   Rhea 26280; KEGG R05810; MetaNetX MNXR96834, MNXR96864

17. S-adenosyl-L-methionine:cobalt-precorrin-5B (C1)-methyltransferase (rxn07587_c0), EC 2.1.1.195
   S-Adenosyl-L-methionine + Cobalt-precorrin 5B <=> S-Adenosyl-homocysteine + H+ + Cobalt-precorrin 6  (cytosol)
   Genes: Parabacteroides_distasonis.CDS.729
   Rhea 26286, 26288; KEGG R07773; MetaNetX MNXR122471, MNXR96835

18. S-adenosyl-L-methionine:cobalt-precorrin-7 C5-methyltransferase (rxn39860_c0), EC 2.1.1.289
   S-Adenosyl-L-methionine + Cobalt-precorrin 7 <=> S-Adenosyl-homocysteine + H+ + Cobalt-precorrin 8  (cytosol)
   Genes: Parabacteroides_distasonis.CDS.731
   KEGG R07775

19. S-adenosyl-L-methionine:cobalt-factor-II C20-methyltransferase (rxn14270_c0), EC 2.1.1.151
   S-Adenosyl-L-methionine + Cobalt-precorrin 2 <=> S-Adenosyl-homocysteine + H+ + Cobalt-factor III  (cytosol)
   Genes: Parabacteroides_distasonis.CDS.671
   Rhea 18000; KEGG R05808; MetaNetX MNXR109852, MNXR137899

20. precorrin-8X methylmutase (rxn04052_c0), EC 5.4.99.60, 5.4.1.2
   2 H+ + Cobalt-precorrin 8 <=> Cobyrinate  (cytosol)
   Genes: Parabacteroides_distasonis.CDS.732
   Rhea 16212; KEGG R05814; MetaNetX MNXR96840, MNXR134595

21. cobyrinate:L-glutamine amido-ligase (ADP-forming) (rxn06979_c0), EC 6.3.5.11
   2 H2O + 2 ATP + 2 L-Glutamine + Cobyrinate => 2 ADP + 2 Phosphate + 2 L-Glutamate + 2 H+ + Cob(II)yrinate diamide  (cytosol)
   Genes: Parabacteroides_distasonis.CDS.531
   Rhea 26292, 26290; KEGG R05815; MetaNetX MNXR109854, MNXR135441

22. precorrin-6A reductase (rxn04050_c0), EC 1.3.1.54
   NADPH + H+ + Cobalt-precorrin 6 <=> NADP + Cobalt-precorrin 6B  (cytosol)
   Genes: Parabacteroides_distasonis.CDS.729
   Rhea 15628; KEGG R05812; MetaNetX MNXR96837, MNXR109853

23. cobalt-precorrin 5A acylhydrolase (rxn07586_c0), EC 3.7.1.12
   H2O + Cobalt-precorrin 5 <=> Acetaldehyde + Cobalt-precorrin 5B  (cytosol)
   Genes: Parabacteroides_distasonis.CDS.730
   Rhea 26284; KEGG R07772; MetaNetX MNXR96836, MNXR135638

24. 5-aminolevulinate hydro-lyase (adding 5-aminolevulinate and cyclizing; porphobilinogen-forming) (rxn00029_c0), EC 4.2.1.24
   2 5-Aminolevulinate => H+ + Porphobilinogen + 2 H2O  (cytosol)
   Rhea 24067; KEGG R00036; MetaNetX MNXR103095

25. porphobilinogen:(4-[2-carboxyethyl]-3-[carboxymethyl]pyrrol-2-yl)methyltransferase (hydrolysing) (rxn00060_c0), EC 4.3.1.8, 2.5.1.61
   H2O + 4 Porphobilinogen => 4 NH3 + Hydroxymethylbilane  (cytosol)
   Rhea 13186, 13188; KEGG R00084; MetaNetX MNXR100658

26. Hydroxymethylbilane hydro-lyase(cyclizing) (rxn02264_c0), EC 4.2.1.75
   Hydroxymethylbilane <=> H2O + UroporphyrinogenIII  (cytosol)
   Genes: Parabacteroides_distasonis.CDS.2877
   Rhea 18968; KEGG R03165; MetaNetX MNXR105139

27. S-Adenosyl-L-methionine:uroporphyrin-III C-methyltransferase (rxn02287_c0), EC 2.1.1.107
   2 S-Adenosyl-L-methionine + UroporphyrinogenIII => H+ + 2 S-Adenosyl-homocysteine + Precorrin 2  (cytosol)
   Rhea 19090, 32462; KEGG R03194; MetaNetX MNXR105137

28. S-Adenosyl-L-methionine:uroporphyrin-III C-methyltransferase (rxn02774_c0), EC 1.3.1.76
   Precorrin 2 + NAD => 2 H+ + Sirohydrochlorin + NADH  (cytosol)
   Rhea 15616; KEGG R03947; MetaNetX MNXR104373

29. sirohydrochlorin cobalt-lyase (rxn04045_c0), EC 4.99.1.3
   Co2+ + Sirohydrochlorin <=> 2 H+ + Cobalt-precorrin 2  (cytosol)
   Genes: Parabacteroides_distasonis.CDS.3660 and Parabacteroides_distasonis.CDS.735 and Parabacteroides_distasonis.CDS.3661
   Rhea 15896; KEGG R05807; MetaNetX MNXR109851, MNXR134594

30. S-Adenosyl-L-methionine:uroporphyrin-III C-methyltransferase (rxn02056_c0), EC 4.99.1.4
   Fe2+ + Sirohydrochlorin => Siroheme + 2 H+  (cytosol)
   Rhea 24361, 24363; KEGG R02864; MetaNetX MNXR104375